Cardiolipin Biosynthesis CL(12:0/12:0/16:0/24:0) (SMP0005162, PW005960)

Organism: Saccharomyces cerevisiae
Category: Metabolic

Summary
The biosynthesis of cardiolipin (CL) begins in the endoplasmic reticulum. Glycerone phosphate interacts with an NADPH resulting in the release of NADP and glycerol 3-phosphate. Glycerol 3-phosphate reacts with glycerol-3-phosphate O-acyltransferase resulting in the release of 1-acyl-sn-glycerol 3-phosphate (lysophosphatidic acid or LysoPA). The resulting compound reacts with an acyl-CoA via lysophosphatidate acyltransferase, resulting in the release of a phosphatidic acid (PA or 1,2-diacyl-sn-glycerol 3-phosphate). Phosphatidic acid is transported to the mitochondrial outer membrane. Once in, it gets transported into the mitochondrial inner membrane. The phosphatidic acid reacts with cytidine triphosphate through a phosphatidate cytidyltransferase resulting in the release of a CDP-diacylglycerol (CDP-DG). The resulting compound reacts with a glycerol 3-phosphate through a CDP-diacylglycerol-glycerol-3-phosphate 3-phosphatidyltransferase resulting in the release of cytidine monophosphate and phosphatidylglycerophosphate (PGP). PGP reacts with phosphatidylglycerophosphatase GEP4 resulting in the release of phosphatidylglycerol (PG). PG reacts with a CDP-DG through a cardiolipin synthase resulting in the release of CL and cytidine monophosphate. Cardiolipin remodelling begins with the removal of an acyl chain to form 1-monolysocardiolipin (1-MLCL) via the lipase Cld1p. This is followed by the enzyme Taz1p transferring an acyl chain from a phospholipid (e.g. phosphatidylcholine) to reform cardiolipin.

Proteins
Glycerol-3-phosphate O-acyltransferase 2 (GPT2, P36148); Glycerol-3-phosphate O-acyltransferase 1 (SCT1, P32784); acyl-CoA:lyso-phospholipid acyltransferase (ALE1, Q08548); Probable 1-acyl-sn-glycerol-3-phosphate acyltransferase (SLC1, P33333); Lipase 4 (TGL4, P36165); Lysophosphatidic acid:oleoyl-CoA acyltransferase 1 (LOA1, Q06508); Lipase 5 (TGL5, Q12043); CDP-diacylglycerol--glycerol-3-phosphate 3-phosphatidyltransferase (PGS1, P25578); Phosphatidate cytidylyltransferase, mitochondrial (TAM41, P53230); Phosphatidylglycerophosphatase GEP4, mitochondrial (GEP4, P38812); Protein UPS1, mitochondrial (UPS1, Q05776); Mitochondrial distribution and morphology protein 34 (MDM34, P53083); Phosphatidate cytidylyltransferase (CDS1, P38221); Mitochondrial distribution and morphology protein 35 (MDM35, O60200); Maintenance of mitochondrial morphology protein 1 (MMM1, P41800); Mitochondrial distribution and morphology protein 10 (MDM10, P18409); Mitochondrial distribution and morphology protein 12 (MDM12, Q92328); Cardiolipin synthase (CMP-forming) (CRD1, Q07560); lipase Cldp1 (CENPK1137D_3078, N1P9W4); transacylase Taz1p (CENPK1137D_1833, N1NWI7)

Metabolites
(2E)-Hexadecenoyl-CoA; 1-MLCL(0:0/12:0/16:0/24:0); 1-palmitoylglycerol 3-phosphate; 2-MLCL(12:0/16:0/24:0/0:0); CDP-DG(12:0/12:0); CDP-DG(16:0/24:0); CL(12:0/12:0/16:0/24:0); Coenzyme A; Cytidine monophosphate; Cytidine triphosphate; Glycerol 3-phosphate; Glycerone phosphate; Hydrogen Ion; NADP; NADPH; PA(12:0/12:0); PG(12:0/12:0); PGP(12:0/12:0); Palmityl-CoA; Phosphate; Pyrophosphate; Water

Steps
1. Hydrogen Ion + Glycerone phosphate + NADPH => NADP + Glycerol 3-phosphate
2. (2E)-Hexadecenoyl-CoA + Glycerol 3-phosphate => Coenzyme A + 1-palmitoylglycerol 3-phosphate; enzyme: Glycerol-3-phosphate O-acyltransferase (GPT2, SCT1)
3. Palmityl-CoA + 1-palmitoylglycerol 3-phosphate => Coenzyme A + PA(12:0/12:0); enzyme: oleoyl-CoA: lysophosphatidate acyltransferase (LOA1, ALE1, TGL4, SLC1, TGL5)
4. Transport: PA(12:0/12:0) [Endoplasmic Reticulum] => PA(12:0/12:0) [Mitochondrial Outer Membrane]; transporter: ERMES COMPLEX (MMM1, MDM12, MDM10, MDM34)
5. Transport: PA(12:0/12:0) [Mitochondrial Outer Membrane] => PA(12:0/12:0) [Inner Membrane]; transporter: Ups1/Mdm35p heterodimer (UPS1, MDM35)
6. Cytidine triphosphate + Hydrogen Ion + PA(12:0/12:0) => CDP-DG(12:0/12:0) + Pyrophosphate; enzyme: Phosphatidate cytidylyltransferase (CDS1, TAM41); EC 2.7.7.41
7. CDP-DG(12:0/12:0) + Glycerol 3-phosphate => Cytidine monophosphate + PGP(12:0/12:0) + Hydrogen Ion; enzyme: CDP-diacylglycerol--glycerol-3-phosphate 3-phosphatidyltransferase (PGS1); EC 2.7.8.5
8. Water + PGP(12:0/12:0) => PG(12:0/12:0) + Phosphate; enzyme: Phosphatidylglycerophosphatase GEP4, mitochondrial (GEP4); EC 3.1.3.27
9. PG(12:0/12:0) + CDP-DG(16:0/24:0) => Cytidine monophosphate + CL(12:0/12:0/16:0/24:0) + Hydrogen Ion; enzyme: Cardiolipin synthase (CMP-forming) (CRD1); EC 2.7.8.41
10. CL(12:0/12:0/16:0/24:0) => CL(12:0/12:0/16:0/24:0) (the change is not specified)
11. CL(12:0/12:0/16:0/24:0) => 1-MLCL(0:0/12:0/16:0/24:0); enzyme: lipase Cldp1 (CENPK1137D_3078)
12. 1-MLCL(0:0/12:0/16:0/24:0) => 2-MLCL(12:0/16:0/24:0/0:0)
13. 2-MLCL(12:0/16:0/24:0/0:0) => 2-MLCL(12:0/16:0/24:0/0:0) (the change is not specified)
14. 2-MLCL(12:0/16:0/24:0/0:0) => CL(12:0/12:0/16:0/24:0); enzyme: transacylase Taz1p (CENPK1137D_1833)